Arginine and proline metabolism in Pyrococcus yayanosii (strain CH1 / JCM 16557)
Subsystem of Path2Models BMID000000140707, a genome-scale metabolic model of Pyrococcus yayanosii (strain CH1 / JCM 16557). It holds 27 reactions and 31 genes.
The model assigns no subsystems; reactions are grouped by the KEGG pathway of their KEGG reaction, so a group may be only a fragment of its pathway. Arrows are two-way because the pipeline did not curate directions.

- H(+) + L-glutamine zwitterion + ADP + phosphate ⇌ NH4(+) + ATP + L-glutamate in the intracellular. L-Glutamate:ammonia ligase (ADP-forming) (EC 6.3.1.2), encoded by glnA [PYCH_18910] or MetaCyc_GHZ0_1919_MONOMER.
- H2O + NAD(+) + L-glutamate ⇌ H(+) + NADH(2-) + NH4(+) + 2-oxoglutarate in the intracellular. L-glutamate:NAD+ oxidoreductase (deaminating) (EC 1.4.1.2, 1.4.1.3, 1.4.1.4), encoded by gdhA [PYCH_04880] or PYCH_RS01370 [PYCH_02880] or gltA [PYCH_08330] or PYCH_RS05475 [PYCH_11210].
- H2O + NADP(+) + L-glutamate ⇌ H(+) + NH4(+) + 2-oxoglutarate + NADPH in the intracellular. L-Glutamate:NADP+ oxidoreductase (deaminating) (EC 1.4.1.13, 1.4.1.2, 1.4.1.3, 1.4.1.4), encoded by gdhA [PYCH_04880] or PYCH_RS01370 [PYCH_02880] or gltA [PYCH_08330] or PYCH_RS05475 [PYCH_11210] or MetaCyc_GHZ0_501_MONOMER.
- 2-oxoglutarate + 4-hydroxy-L-glutamate(1-) ⇌ L-glutamate + D-4-hydroxy-2-oxoglutarate in the intracellular. L-erythro-4-hydroxyglutamate:2-oxoglutarate aminotransferase (EC 2.6.1.1, 2.6.1.23), encoded by PYCH_RS01370 [PYCH_02880].
- pyruvate + glyoxylate ⇌ D-4-hydroxy-2-oxoglutarate in the intracellular. D-4-Hydroxy-2-oxoglutarate glyoxylate-lyase (EC 4.1.1.3, 4.1.2.14, 4.1.3.16), encoded by PYCH_RS02855 [PYCH_05830].
- 4-hydroxy-L-glutamate(1-) + oxaloacetate ⇌ D-4-hydroxy-2-oxoglutarate + D-aspartate(1-) in the intracellular. D-Aspartate:2-oxoglutarate aminotransferase (EC 2.6.1.21), encoded by PYCH_RS01370 [PYCH_02880].
- H2O + L-glutamine zwitterion ⇌ NH4(+) + L-glutamate in the intracellular. L-Glutamine amidohydrolase (EC 1.4.1.13, 1.4.7.1, 3.5.1.2, 3.5.1.38, 4.3.3.6, 6.3.5.4, 6.3.5.5), encoded by glnA [PYCH_18910] or MetaCyc_GHZ0_741_MONOMER or MetaCyc_GHZ0_1101_MONOMER.
- L-ornithinium(1+) + N-acetyl-L-glutamate(2-) ⇌ N(2)-acetyl-L-ornithine zwitterion + L-glutamate in the intracellular. N2-Acetyl-L-ornithine:L-glutamate N-acetyltransferase (EC 2.3.1.35), encoded by PYCH_RS04125 [PYCH_08430].
- H2O + N(2)-acetyl-L-ornithine zwitterion ⇌ L-ornithinium(1+) + acetate in the intracellular. N2-Acetyl-L-ornithine amidohydrolase (EC 3.5.1.14, 3.5.1.16), encoded by PYCH_RS04125 [PYCH_08430] or MetaCyc_GHZ0_863_MONOMER.
- H(+) + L-citrulline zwitterion + phosphate ⇌ L-ornithinium(1+) + carbamoyl phosphate(2-) in the intracellular. Carbamoyl-phosphate:L-ornithine carbamoyltransferase (EC 2.1.3.3), encoded by argF [PYCH_05820] or MetaCyc_GHZ0_598_MONOMER.
- H2O + L-argininium(1+) ⇌ L-ornithinium(1+) + urea in the intracellular. L-Arginine amidinohydrolase (EC 3.5.3.1), encoded by MetaCyc_GHZ0_697_MONOMER.
- H2O + agmatinium(2+) ⇌ urea + putrescine in the intracellular. Agmatine amidinohydrolase (EC 3.5.3.11), encoded by speB [PYCH_14880] or MetaCyc_GHZ0_1517_MONOMER.
- H(+) + spermidine(3+) + 5'-S-methyl-5'-thioadenosine ⇌ putrescine + S-adenosylmethioninaminium in the intracellular. S-adenosylmethioninamine:putrescine 3-aminopropyltransferase (EC 2.5.1.16), encoded by speE [PYCH_16680] or MetaCyc_GHZ0_1697_MONOMER.
- H(+) + S-adenosyl-L-methionine ⇌ CO(2) + S-adenosylmethioninaminium in the intracellular. S-adenosyl-L-methionine carboxy-lyase [(5-deoxy-5-adenosyl)(3-aminopropyl)methylsulfonium-forming] (EC 4.1.1.50), encoded by speD [PYCH_17160] or MetaCyc_GHZ0_1742_MONOMER.
- H(+) + 5'-S-methyl-5'-thioadenosine + spermine(4+) ⇌ spermidine(3+) + S-adenosylmethioninaminium in the intracellular. S-adenosylmethioninamine:spermidine 3-aminopropyltransferase (EC 2.5.1.16, 2.5.1.22), encoded by speE [PYCH_16680].
- 2 H(+) + carbamoyl phosphate(2-) + ADP ⇌ CO(2) + NH4(+) + ATP in the intracellular. ATP:carbamate phosphotransferase (EC 2.7.2.2), encoded by arcC [PYCH_07920] or MetaCyc_GHZ0_811_MONOMER.
- H(+) + L-argininium(1+) ⇌ CO(2) + agmatinium(2+) in the intracellular. L-arginine carboxy-lyase (agmatine-forming) (EC 4.1.1.19), encoded by PYCH_RS02495 [PYCH_05050] or MetaCyc_GHZ0_518_MONOMER.
- 3 H(+) + carbamoyl phosphate(2-) + 2 ADP + phosphate ⇌ CO(2) + NH4(+) + H2O + 2 ATP in the intracellular. Carbon-dioxide:ammonia ligase (ADP-forming,carbamate-phosphorylating) (EC 6.3.4.16), encoded by arcC [PYCH_07920].
- 3 H(+) + urea-1-carboxylate + H2O ⇌ 2 CO(2) + 2 NH4(+) in the intracellular. urea-1-carboxylate amidohydrolase (EC 3.5.1.54), encoded by MetaCyc_GHZ0_1746_MONOMER or MetaCyc_GHZ0_1747_MONOMER.
- H2O + 4-guanidiniumylbutanamide(1+) ⇌ 4-guanidinobutanoic acid zwitterion + NH4(+) in the intracellular. 4-Guanidinobutanamide amidohydrolase (EC 3.5.1.4), encoded by PYCH_RS03435 [PYCH_07000].
- H2O + N-acetyl-L-citrullinate ⇌ L-citrulline zwitterion + acetate in the intracellular. N-acetyl-L-citrulline amidohydrolase (EC 3.5.1.16, 3.5.1.-), encoded by PYCH_RS04125 [PYCH_08430] or MetaCyc_GHZ0_863_MONOMER.
- H(+) + diphosphate(3-) + AMP + (N(omega)-L-arginino)succinate(1-) ⇌ L-citrulline zwitterion + ATP + L-aspartate(1-) in the intracellular. L-Citrulline:L-aspartate ligase (AMP-forming) (EC 6.3.4.5), no gene assigned.
- 2-oxoglutarate + N(2)-acetyl-L-ornithine zwitterion ⇌ 2-acetamido-5-oxopentanoate + L-glutamate in the intracellular. N2-Acetyl-L-ornithine:2-oxoglutarate aminotransferase (EC 2.6.1.11), encoded by MetaCyc_GHZ0_1116_MONOMER.
- H(+) + N-acetyl-L-gamma-glutamyl phosphate(3-) + NADPH ⇌ 2-acetamido-5-oxopentanoate + NADP(+) + phosphate in the intracellular. N-acetyl-L-glutamate-5-semialdehyde:NADP+ 5-oxidoreductase (phosphrylating) (EC 1.2.1.38), no gene assigned.
- H(+) + CoA + N-acetyl-L-glutamate(2-) ⇌ acetyl-CoA(4-) + L-glutamate in the intracellular. acetyl-CoA:L-glutamate N-acetyltransferase (EC 2.1.4.1, 2.3.1.1), no gene assigned.
- L-argininium(1+) + fumarate(2-) ⇌ (N(omega)-L-arginino)succinate(1-) in the intracellular. 2-(Nomega-L-arginino)succinate arginine-lyase (fumarate-forming) (EC 4.3.2.1), encoded by MetaCyc_GHZ0_607_MONOMER.
- ATP + N-acetyl-L-glutamate(2-) ⇌ N-acetyl-L-gamma-glutamyl phosphate(3-) + ADP in the intracellular. ATP:N-acetyl-L-glutamate 5-phosphotransferase (EC 2.7.2.8), encoded by MetaCyc_GHZ0_264_MONOMER.